bin5.mdl (vicru93/Community-scale-metabolic-modelling-in-AD): Vitamin B6 metabolism
Organism: an organism or community that the file does not name
3 reactions and 3 genes.
The model file names no subsystems; reactions are grouped by the subsystem or pathway that their identifiers have in BiGG, VMH, KEGG or MetaCyc, so a group may be only a fragment of its pathway.

- 2-Oxoglutarate + 4-(Phosphonooxy)-threonine <=> L-Glutamate + 2-Oxo-3-hydroxy-4-phosphobutanoate in the cytosol. O-Phospho-4-hydroxy-L-threonine:2-oxoglutarate aminotransferase (EC 2.6.1.52), encoded by bin5.fa_assembly.RAST.CDS.193_mRNA and bin5.fa_assembly.RAST.CDS.193. Rhea 16576; KEGG R05085; MetaNetX MNXR102169.
- L-Glutamine + Glyceraldehyde3-phosphate + D-Ribulose5-phosphate => 3 H2O + Phosphate + Pyridoxal phosphate + L-Glutamate + H+ in the cytosol. Pyridoxal 5-phosphate synthase, no gene assigned. KEGG R07456; MetaNetX MNXR103369.
- H2O + Pyridoxal phosphate => Phosphate + Pyridoxal in the cytosol. pyridoxal-5'-phosphate phosphohydrolase (EC 3.1.3.74), encoded by bin5.fa_assembly.RAST.CDS.1226. Rhea 20536, 20534; KEGG R00173; MetaNetX MNXR103368.